One subsystem of Phenylobacterium-zucineum (paromita98/RECONSTRUCTION-OF-GENOME-SCALE-METABOLIC-MODEL), a genome-scale metabolic model of Phenylobacterium zucineum: 33 reactions and 2 genes.

reaction | equation | compartment | EC | gene rule | PMID
Butanoate:CoA ligase (AMP-forming) | ATP + CoA + Butyrate → H+ + AMP + PPi + Butyryl-CoA | cytosol | 6.2.1.2, 6.2.1.3 | NC_011144_1_2306862_2308418 or NC_011144_1_2389180_2390715 | -
Palmitate:CoA ligase (AMP-forming) | ATP + CoA + Palmitate → H+ + AMP + PPi + Palmitoyl-CoA | cytosol | 6.2.1.2, 6.2.1.3 | NC_011144_1_2306862_2308418 or NC_011144_1_2389180_2390715 | -
FACOAL140(ISO) | ATP + CoA + fa1 → AMP + PPi + fa1coa | cytosol | 6.2.1.2, 6.2.1.3 | NC_011144_1_2306862_2308418 or NC_011144_1_2389180_2390715 | -
FACOAL150(anteiso) | ATP + CoA + fa4 → AMP + PPi + fa4coa | cytosol | 6.2.1.2, 6.2.1.3 | NC_011144_1_2306862_2308418 or NC_011144_1_2389180_2390715 | -
FACOAL150(ISO) | ATP + CoA + fa3 → AMP + PPi + fa3coa | cytosol | 6.2.1.2, 6.2.1.3 | NC_011144_1_2306862_2308418 or NC_011144_1_2389180_2390715 | -
FACOAL160(ISO) | ATP + CoA + fa6 → AMP + PPi + fa6coa | cytosol | 6.2.1.2, 6.2.1.3 | NC_011144_1_2306862_2308418 or NC_011144_1_2389180_2390715 | -
FACOAL170(anteiso) | ATP + CoA + fa12 → AMP + PPi + fa12coa | cytosol | 6.2.1.2, 6.2.1.3 | NC_011144_1_2306862_2308418 or NC_011144_1_2389180_2390715 | -
FACOAL170(ISO) | ATP + CoA + fa11 → AMP + PPi + fa11coa | cytosol | 6.2.1.2, 6.2.1.3 | NC_011144_1_2306862_2308418 or NC_011144_1_2389180_2390715 | -
acyl-coenzyme A ligase | ATP + CoA + Myristic acid → H+ + AMP + PPi + Myristoyl-CoA | cytosol | 6.2.1.2, 6.2.1.3 | NC_011144_1_2306862_2308418 or NC_011144_1_2389180_2390715 | -
fatty-acid-CoA ligase (decanoate transport via vectoral Co-A coupling) | ATP [cytosol] + CoA [cytosol] + H+ [extracellular space] + Decanoate [extracellular space] → 2 H+ [cytosol] + AMP [cytosol] + PPi [cytosol] + Decanoyl-CoA [cytosol] | several | 6.2.1.2, 6.2.1.3 | NC_011144_1_2306862_2308418 or NC_011144_1_2389180_2390715 | -
fatty-acid-CoA ligase (dodecanoate transport via vectoral Co-A coupling) | ATP [cytosol] + CoA [cytosol] + H+ [extracellular space] + ddca [extracellular space] → 2 H+ [cytosol] + AMP [cytosol] + PPi [cytosol] + Lauroyl-CoA [cytosol] | several | 6.2.1.2, 6.2.1.3 | NC_011144_1_2306862_2308418 or NC_011144_1_2389180_2390715 | -
fatty-acid-CoA ligase (tetradecanoate transport via vectoral Co-A coupling) | ATP [cytosol] + CoA [cytosol] + H+ [extracellular space] + Myristic acid [extracellular space] → 2 H+ [cytosol] + AMP [cytosol] + PPi [cytosol] + Myristoyl-CoA [cytosol] | several | 6.2.1.2, 6.2.1.3 | NC_011144_1_2306862_2308418 or NC_011144_1_2389180_2390715 | -
fatty-acid-CoA ligase (tetradecenoate transport via vectoral Co-A coupling) | ATP [cytosol] + CoA [cytosol] + H+ [extracellular space] + tetradecenoate [extracellular space] → H+ [cytosol] + AMP [cytosol] + PPi [cytosol] + Tetradecenoyl-CoA [cytosol] | several | 6.2.1.2, 6.2.1.3 | NC_011144_1_2306862_2308418 or NC_011144_1_2389180_2390715 | -
fatty-acid-CoA ligase (hexadecanoate transport via vectoral Co-A coupling) | ATP [cytosol] + CoA [cytosol] + H+ [extracellular space] + Palmitate [extracellular space] → 2 H+ [cytosol] + AMP [cytosol] + PPi [cytosol] + Palmitoyl-CoA [cytosol] | several | 6.2.1.2, 6.2.1.3 | NC_011144_1_2306862_2308418 or NC_011144_1_2389180_2390715 | -
fatty-acid-CoA ligase (hexadecenoate transport via vectoral Co-A coupling) | ATP [cytosol] + CoA [cytosol] + H+ [extracellular space] + hexadecenoate [extracellular space] → H+ [cytosol] + AMP [cytosol] + PPi [cytosol] + Hexadecenoyl-CoA [cytosol] | several | 6.2.1.2, 6.2.1.3 | NC_011144_1_2306862_2308418 or NC_011144_1_2389180_2390715 | -
fatty-acid-CoA ligase (octadecanoate transport via vectoral Co-A coupling) | ATP [cytosol] + CoA [cytosol] + H+ [extracellular space] + ocdca [extracellular space] → 2 H+ [cytosol] + AMP [cytosol] + PPi [cytosol] + strcoa [cytosol] | several | 6.2.1.2, 6.2.1.3 | NC_011144_1_2306862_2308418 or NC_011144_1_2389180_2390715 | -
fatty-acid-CoA ligase (octadecenoate transport via vectoral Co-A coupling) | ATP [cytosol] + CoA [cytosol] + H+ [extracellular space] + octadecenoate [extracellular space] → H+ [cytosol] + AMP [cytosol] + PPi [cytosol] + Octadecenoyl-CoA [cytosol] | several | 6.2.1.2, 6.2.1.3 | NC_011144_1_2306862_2308418 or NC_011144_1_2389180_2390715 | -
fatty-acid-CoA ligase (hexanoate transport via vectoral Co-A coupling) | ATP [cytosol] + CoA [cytosol] + H+ [extracellular space] + Hexanoate [extracellular space] → 2 H+ [cytosol] + AMP [cytosol] + PPi [cytosol] + Hexanoyl-CoA [cytosol] | several | 6.2.1.2, 6.2.1.3 | NC_011144_1_2306862_2308418 or NC_011144_1_2389180_2390715 | -
fatty-acid-CoA ligase (octanoate transport via vectoral Co-A coupling) | ATP [cytosol] + CoA [cytosol] + H+ [extracellular space] + octanoate [extracellular space] → 2 H+ [cytosol] + AMP [cytosol] + PPi [cytosol] + Octanoyl-CoA [cytosol] | several | 6.2.1.2, 6.2.1.3 | NC_011144_1_2306862_2308418 or NC_011144_1_2389180_2390715 | -
octanoyl-CoA ligase | ATP + CoA + octanoate → H+ + AMP + PPi + Octanoyl-CoA | cytosol | 6.2.1.2, 6.2.1.3 | NC_011144_1_2306862_2308418 or NC_011144_1_2389180_2390715 | -
fatty-acid--CoA ligase (octadecynoate) | ATP + CoA + octadecynoate → AMP + PPi + Octadecynoyl-CoA | cytosol | 6.2.1.2, 6.2.1.3 | NC_011144_1_2306862_2308418 or NC_011144_1_2389180_2390715 | -
acyl-coenzyme A ligase | ATP + CoA + ocdca → H+ + AMP + PPi + strcoa | cytosol | 6.2.1.2, 6.2.1.3 | NC_011144_1_2306862_2308418 or NC_011144_1_2389180_2390715 | -
acyl-coenzyme A ligase | ATP + CoA + ddca → H+ + AMP + PPi + Lauroyl-CoA | cytosol | 6.2.1.2, 6.2.1.3 | NC_011144_1_2306862_2308418 or NC_011144_1_2389180_2390715 | -
fatty-acid--CoA ligase (decanoate), peroxisomal | ATP + CoA + Decanoate → H+ + AMP + PPi + Decanoyl-CoA | cytosol | 6.2.1.2, 6.2.1.3 | NC_011144_1_2306862_2308418 or NC_011144_1_2389180_2390715 | -
fatty-acid--CoA ligase (Iso-C16:1) | ATP + CoA + Fatty acid (Iso-C16:1) ⇌ H+ + AMP + PPi + Iso-C16:1 CoA | cytosol | 6.2.1.2, 6.2.1.3 | NC_011144_1_2306862_2308418 or NC_011144_1_2389180_2390715 | -
fatty-acid--CoA ligase (anteiso-C17:1) | ATP + CoA + Fatty acid (Anteiso-C17:1) ⇌ H+ + AMP + PPi + Anteiso-C17:1 CoA | cytosol | 6.2.1.2, 6.2.1.3 | NC_011144_1_2306862_2308418 or NC_011144_1_2389180_2390715 | -
fatty-acid--CoA ligase (Iso-C17:1) | ATP + CoA + Fatty acid (Iso-C17:1) ⇌ H+ + AMP + PPi + Iso-C17:1 CoA | cytosol | 6.2.1.2, 6.2.1.3 | NC_011144_1_2306862_2308418 or NC_011144_1_2389180_2390715 | -
fatty-acid--CoA ligase (Iso-C14:0) | ATP + CoA + fa1 → AMP + PPi + Iso-C14:0 CoA | cytosol | 6.2.1.2, 6.2.1.3 | NC_011144_1_2306862_2308418 or NC_011144_1_2389180_2390715 | -
fatty-acid--CoA ligase (anteiso-C15:0) | ATP + CoA + fa4 → AMP + PPi + Anteiso-C15:0 CoA | cytosol | 6.2.1.2, 6.2.1.3 | NC_011144_1_2306862_2308418 or NC_011144_1_2389180_2390715 | -
fatty-acid--CoA ligase (Iso-C15:0) | ATP + CoA + fa3 → AMP + PPi + Iso-C15:0 CoA | cytosol | 6.2.1.2, 6.2.1.3 | NC_011144_1_2306862_2308418 or NC_011144_1_2389180_2390715 | -
fatty-acid--CoA ligase (Iso-C16:0) | ATP + CoA + fa6 → AMP + PPi + Iso-C16:0 CoA | cytosol | 6.2.1.2, 6.2.1.3 | NC_011144_1_2306862_2308418 or NC_011144_1_2389180_2390715 | -
fatty-acid--CoA ligase (Iso-C17:0) | ATP + CoA + fa11 → AMP + PPi + Iso-C17:0 CoA | cytosol | 6.2.1.2, 6.2.1.3 | NC_011144_1_2306862_2308418 or NC_011144_1_2389180_2390715 | -
acyl coa transferase (c18:1(c9)) | ATP + CoA + Oleate → H+ + AMP + PPi + cis-octadec-9-enoyl-coa | cytosol | 6.2.1.2, 6.2.1.3 | NC_011144_1_2306862_2308418 or NC_011144_1_2389180_2390715 | -

Subsystem: phosphatidylcholine acyl editing